SRR22360842_bin.8 (ParkinsonLab/Chicken_microbiome): salinosporamide A biosynthesis
Organism: an organism or community that the file does not name
11 reactions and 1 gene.

1. Adenosine:phosphate alpha-D-ribosyltransferase (rxn01138_c0), EC 2.4.2.1
   Phosphate + Adenosine <-> Adenine + Ribose 1-phosphate  (cytosol)
   Genes: k141_13655_873_1562

2. Deoxyadenosine:orthophosphate ribosyltransferase (rxn01859_c0), EC 2.4.2.1
   Phosphate + Deoxyadenosine <-> Adenine + deoxyribose-1-phosphate  (cytosol)
   Genes: k141_13655_873_1562

3. Deoxyguanosine:orthophosphate ribosyltransferase (rxn01446_c0), EC 2.4.2.1
   Phosphate + Deoxyguanosine <-> Guanine + deoxyribose-1-phosphate  (cytosol)
   Genes: k141_13655_873_1562

4. guanosine:phosphate alpha-D-ribosyltransferase (rxn01548_c0), EC 2.4.2.1
   Phosphate + Guanosine <-> Ribose 1-phosphate + Guanine  (cytosol)
   Genes: k141_13655_873_1562

5. inosine:phosphate alpha-D-ribosyltransferase (rxn01358_c0), EC 2.4.2.1
   Phosphate + Inosine <-> Ribose 1-phosphate + HYXN  (cytosol)
   Genes: k141_13655_873_1562

6. Deoxyinosine:orthophosphate ribosyltransferase (rxn01985_c0), EC 2.4.2.1
   Phosphate + Deoxyinosine <-> HYXN + deoxyribose-1-phosphate  (cytosol)
   Genes: k141_13655_873_1562

7. deoxyuridine:orthophosphate 2-deoxy-D-ribosyltransferase (rxn01799_c0), EC 2.4.2.1
   Phosphate + Deoxyuridine <-> deoxyribose-1-phosphate + Uracil  (cytosol)
   Genes: k141_13655_873_1562

8. purine-nucleoside:phosphate ribosyltransferase (rxn01684_c0), EC 2.4.2.1
   Phosphate + Nebularine <-> Ribose 1-phosphate + Purine  (cytosol)
   Genes: k141_13655_873_1562

9. N-Ribosylnicotinamide:orthophosphate ribosyltransferase (rxn01646_c0), EC 2.4.2.1
   Phosphate + N-Ribosylnicotinamide -> H+ + Ribose 1-phosphate + Nicotinamide  (cytosol)
   Genes: k141_13655_873_1562

10. Nicotinate D-ribonucleoside:orthophosphate ribosyltransferase (rxn01647_c0), EC 2.4.2.1
   Phosphate + Nicotinate D-ribonucleoside -> H+ + Ribose 1-phosphate + Niacin  (cytosol)
   Genes: k141_13655_873_1562

11. Xanthosine:orthophosphate ribosyltransferase (rxn01649_c0), EC 2.4.2.1
   Phosphate + Xanthosine -> Ribose 1-phosphate + XAN  (cytosol)
   Genes: k141_13655_873_1562